Biotin metabolism in Klebsiella pneumoniae VAKPC276
Subsystem of AGORA2 Klebsiella pneumoniae VAKPC276, a genome-scale metabolic model of Klebsiella pneumoniae VAKPC276, version 2.01. It holds 9 reactions and 18 genes.
Reactions are grouped by the subsystem they have in other AGORA2 strains.

1. 8-amino-7-oxononanoate synthase, EC 2.3.1.47
   L-alanine + H+ + Pimeloyl-CoA <=> 8-Amino-7-oxononanoate + CO2 + CoA  (cytoplasm)
   Genes: WP_004151700.1 or HK39_RS01030
   MetaNetX MNXR733

2. adenosylmethionine-8-amino-7-oxononanoate transaminase, EC 2.6.1.62
   8-Amino-7-oxononanoate + S-Adenosyl-L-methionine <=> S-Adenosyl-4-methylthio-2-oxobutanoate + 7,8-Diaminononanoate  (cytoplasm)
   Genes: HK39_RS01040
   MetaNetX MNXR700

3. dethiobiotin synthase, EC 6.3.3.3
   ATP + CO2 + 7,8-Diaminononanoate => ADP + Dethiobiotin + 3 H+ + phosphate  (cytoplasm)
   Genes: HK39_RS04135 or HK39_RS01020
   MetaNetX MNXR1455

4. Biotin synthase, EC 2.8.1.6
   S-Adenosyl-L-methionine + Dethiobiotin + Sulfur => Biotin + 5-Deoxyadenosine + H+ + L-methionine  (cytoplasm)
   Genes: WP_002895580.1 or HK39_RS01035
   MetaNetX MNXR81823

5. Biotin-amide amidohydrolase
   Biotin amide + H2O <=> Biotin + Ammonium  (cytoplasm)
   Genes: WP_002883011.1 or HK39_RS01730 or HK39_RS20335

6. Biotin sulfoxide reductase, EC 1.-.-.-
   d-biotin d-sulfoxide + H+ + NADH => Biotin + H2O + NAD+  (cytoplasm)
   Genes: HK39_RS12040 or WP_004152428.1 or HK39_RS05175 or WP_004151652.1
   MetaNetX MNXR26767

7. Biotin sulfoxide reductase, EC 1.-.-.-
   d-biotin d-sulfoxide + H+ + NADPH => Biotin + H2O + NADP+  (cytoplasm)
   Genes: WP_004151652.1 or HK39_RS05175 or WP_004152428.1 or HK39_RS12040
   MetaNetX MNXR26768

8. biotin-carboxyl-carrier-protein:carbon-dioxide ligase (ADP-forming)
   Holocarboxylase (biotin covalent bound to Lys residue of apoC) + ATP + Bicarbonate => ADP + Carboxybiotin-carboxyl-carrier protein + H+ + phosphate  (cytoplasm)
   Genes: (HK39_RS13460 and unknown gene and HK39_RS13465 and HK39_RS16115) or WP_004143002.1

9. Biotinidase (Biotin), EC 3.5.1.12
   Biocytin + H2O => Biotin + L-lysine  (cytoplasm)
   Genes: WP_002883011.1 or HK39_RS01730 or HK39_RS20335
   MetaNetX MNXR96331